SRR9220317.asm1 (Gibbons-Lab/2021_microbiome_course_data): Starch and sucrose metabolism
Organism: an organism or community that the file does not name
13 reactions and 11 genes.
The model file names no subsystems; reactions are grouped by the subsystem or pathway that their identifiers have in BiGG, VMH, KEGG or MetaCyc, so a group may be only a fragment of its pathway.

1. 6PHBG_2
   Cellobiose 6 phosphate C12H21O14P + H2O → D-Glucose 6-phosphate + D-Glucose + 2 H+  (cytosol)
   Genes: k141_23_109

2. Maltose 6  phosphate glucosidase (MAL6PG), EC 3.2.1.122
   H2O + Maltose 6'-phosphate ⇌ D-Glucose 6-phosphate + D-Glucose  (cytosol)
   Genes: k141_23_109

3. Beta-glucosidase (BGLA), EC 3.2.1.21, 3.2.1.74
   Cellobiose + H2O ⇌ 2 D-Glucose  (cytosol)
   Genes: k141_23_109 or k141_8_28 or k141_8_37

4. FFSD_2
   H2O + Sucrose 6-phosphate → Beta-D-fructose + D-Glucose 6-phosphate  (cytosol)
   Genes: k141_8_78

5. Glycogen synthase  ADPGlc   4 units (GLCS3_1)
   4 ADPglucose → 4 ADP + Glycogen 4 units linear glucan + 4 H+  (cytosol)

6. 1 4 alpha glucan branching enzyme  glyg4n   bglyg4n (GLBRAN3)
   Glycogen 4 units linear glucan → Branching glycogen 4 units  (cytosol)
   Genes: k141_17_25

7. Glycogen debranching enzyme  bglyg4n   glyg4n (GLDBRAN3)
   Branching glycogen 4 units → Glycogen 4 units linear glucan  (cytosol)
   Genes: k141_7_6

8. Isoamylase (ISOAML)
   Branching glycogen 4 units + H2O → Maltotetraose  (cytosol)
   Genes: k141_7_6

9. RXN-12960 (MAK)
   ATP + Maltose ⇌ ADP + H+ + Alpha-maltose 1-phosphate  (cytosol)
   Genes: k141_19_6

10. Maltosyltransferase  4 units specific (MALTT)
   2 Alpha-maltose 1-phosphate → Glycogen 4 units linear glucan + 2 Phosphate  (cytosol)
   Genes: k141_12_67

11. Alpha glucosidase (MALT), EC 3.2.1.20
   H2O + Maltose → 2 D-Glucose  (cytosol)
   Genes: k141_19_6 or k141_21_10

12. MNXR86162 (PEPA)
   Maltose + Phosphate → H2O + Maltose 6'-phosphate  (cytosol)
   Genes: k141_23_75

13. PGMT_2
   Beta D Glucose 1 phosphate → D-Glucose 6-phosphate  (cytosol)
   Genes: k141_7_260